Pathway: Nucleotide metabolism - Sulfurovum mangrovi
KEGG pathway smab01232
Organism: Sulfurovum mangrovi (Prokaryotes > Bacteria > Campylobacterota > Sulfurovum)
Projected from a reference pathway through KEGG orthologs, so not all of it need apply to this organism.
Class: Pathway map

[Deoxyribonucleotide biosynthesis, ADP/GDP/CDP/UDP => dATP/dGTP/dCTP/dUTP (module M00053, complete in this genome)]
1. ADP => dADP. dADP + Thioredoxin disulfide + H2O <=> Thioredoxin + ADP (R02017, EC 1.17.4.1). Catalysed by ribonucleoside-diphosphate reductase alpha chain: LN246_12965; ribonucleoside-diphosphate reductase beta chain: LN246_12950.
2. dADP <=> dATP. ATP + dADP <=> ADP + dATP (R01137, EC 2.7.4.6). Catalysed by nucleoside-diphosphate kinase: ndk (LN246_11255).
3. New starting compound: GDP => dGDP. dGDP + Thioredoxin disulfide + H2O <=> GDP + Thioredoxin (R02019, EC 1.17.4.1). Catalysed by ribonucleoside-diphosphate reductase alpha chain: LN246_12965; ribonucleoside-diphosphate reductase beta chain: LN246_12950.
4. dGDP <=> dGTP. ATP + dGDP <=> ADP + dGTP (R01857, EC 2.7.4.6). Catalysed by nucleoside-diphosphate kinase: ndk.
5. New starting compound: CDP => dCDP. dCDP + Thioredoxin disulfide + H2O <=> Thioredoxin + CDP (R02024, EC 1.17.4.1). Catalysed by ribonucleoside-diphosphate reductase alpha chain: LN246_12965; ribonucleoside-diphosphate reductase beta chain: LN246_12950.
6. dCDP <=> dCTP. ATP + dCDP <=> ADP + dCTP (R02326, EC 2.7.4.6). Catalysed by nucleoside-diphosphate kinase: ndk.
7. New starting compound: UDP <=> dUDP. dUDP + Thioredoxin disulfide + H2O <=> Thioredoxin + UDP (R02018, EC 1.17.4.1). Catalysed by ribonucleoside-diphosphate reductase alpha chain: LN246_12965; ribonucleoside-diphosphate reductase beta chain: LN246_12950.
8. dUDP <=> dUTP. ATP + dUDP <=> ADP + dUTP (R02331, EC 2.7.4.6). Catalysed by nucleoside-diphosphate kinase: ndk.

[Guanine ribonucleotide biosynthesis, IMP => GDP,GTP (module M00050, complete in this genome)]
1. IMP => Xanthosine 5'-phosphate. IMP + NAD+ + H2O <=> Xanthosine 5'-phosphate + NADH + H+ (R01130, EC 1.1.1.205). Catalysed by IMP dehydrogenase: guaB (LN246_10105).
2. Xanthosine 5'-phosphate => GMP. ATP + Xanthosine 5'-phosphate + Ammonia <=> AMP + Diphosphate + GMP (R01230, EC 6.3.5.2). Catalysed by GMP synthase (glutamine-hydrolysing): LN246_06460, guaA (LN246_10630). Alternatively: ATP + Xanthosine 5'-phosphate + L-Glutamine + H2O <=> AMP + Diphosphate + GMP + L-Glutamate (R01231, EC 6.3.5.2). Catalysed by GMP synthase (glutamine-hydrolysing): LN246_06460, guaA.
3. GMP <=> GDP. ATP + GMP <=> ADP + GDP (R00332, EC 2.7.4.8). Catalysed by guanylate kinase: gmk (LN246_11885).
4. GDP <=> GTP. ATP + GDP <=> ADP + GTP (R00330, EC 2.7.4.6). Catalysed by nucleoside-diphosphate kinase: ndk.

[Pyrimidine ribonucleotide biosynthesis, UMP => UDP/UTP,CDP/CTP (module M00052, complete in this genome)]
1. UMP <=> UDP. ATP + UMP <=> ADP + UDP (R00158, EC 2.7.4.22). Catalysed by uridylate kinase: pyrH (LN246_09865).
2. UDP <=> UTP. ATP + UDP <=> ADP + UTP (R00156, EC 2.7.4.6). Catalysed by nucleoside-diphosphate kinase: ndk.
3. UTP => CTP. ATP + UTP + Ammonia <=> ADP + Orthophosphate + CTP (R00571, EC 6.3.4.2). Catalysed by CTP synthase: LN246_00015. Alternatively: ATP + UTP + L-Glutamine + H2O <=> ADP + Orthophosphate + CTP + L-Glutamate (R00573, EC 6.3.4.2). Catalysed by CTP synthase: LN246_00015.
4. CTP <=> CDP. ATP + CDP <=> ADP + CTP (R00570, EC 2.7.4.6). Catalysed by nucleoside-diphosphate kinase: ndk.

[Adenine ribonucleotide biosynthesis, IMP => ADP,ATP (module M00049, complete in this genome)]
1. IMP => N6-(1,2-Dicarboxyethyl)-AMP. GTP + IMP + L-Aspartate <=> GDP + Orthophosphate + N6-(1,2-Dicarboxyethyl)-AMP (R01135, EC 6.3.4.4). Catalysed by adenylosuccinate synthase: LN246_01050.
2. N6-(1,2-Dicarboxyethyl)-AMP => AMP. N6-(1,2-Dicarboxyethyl)-AMP <=> Fumarate + AMP (R01083, EC 4.3.2.2). Catalysed by adenylosuccinate lyase: purB (LN246_12970).
3. AMP <=> ADP. ATP + AMP <=> 2 ADP (R00127, EC 2.7.4.3). Catalysed by adenylate kinase: LN246_05340, LN246_05725.
4. ADP <=> ATP. ATP + NDP <=> ADP + Nucleoside triphosphate (R00331, EC 2.7.4.6). Catalysed by nucleoside-diphosphate kinase: ndk.

[Pyrimidine deoxyribonucleotide biosynthesis, UDP => dTTP (module M00938, partly present)]
1. UDP <=> dUDP. Reaction R02018 (LN246_12965, LN246_12950), as in step 7 of module M00053.
2. dUDP <=> dUTP. Reaction R02331 (ndk), as in step 8 of module M00053.
3. dUTP => dUMP. Reaction R02100. No gene is listed for this step.
4. dUMP => dTMP. 5,10-Methylenetetrahydrofolate + dUMP + NADPH + H+ <=> Tetrahydrofolate + dTMP + NADP+ (R06613, EC 2.1.1.148). Catalysed by thymidylate synthase (FAD): LN246_13100.
5. dTMP => dTDP. ATP + dTMP <=> ADP + dTDP (R02094, EC 2.7.4.9). Catalysed by dTMP kinase: tmk (LN246_08110).
6. dTDP <=> dTTP. ATP + dTDP <=> ADP + dTTP (R02093, EC 2.7.4.6). Catalysed by nucleoside-diphosphate kinase: ndk.

[Adenine ribonucleotide degradation, AMP => Urate (module M00958, partly present)]
1. AMP => IMP. Reaction R00181. No gene is listed for this step.
2. IMP => Inosine. IMP + H2O <=> Inosine + Orthophosphate (R01126, EC 3.1.3.5). Catalysed by 5'-nucleotidase: LN246_07305, LN246_08525; 5'/3'-nucleotidase: surE (LN246_07555).
3. From the substrate of step 1: AMP => Adenosine. AMP + H2O <=> Adenosine + Orthophosphate (R00183, EC 3.1.3.5). Catalysed by 5'-nucleotidase: LN246_07305, LN246_08525; 5'/3'-nucleotidase: surE.
4. Adenosine => Inosine. Adenosine + H2O <=> Inosine + Ammonia (R01560, EC 3.5.4.4). Catalysed by purine-nucleoside/S-methyl-5'-thioadenosine phosphorylase / adenosine deaminase: pgeF (LN246_08180).
5. Inosine <=> Hypoxanthine. Inosine + Orthophosphate <=> Hypoxanthine + alpha-D-Ribose 1-phosphate (R01863, EC 2.4.2.1). Catalysed by purine-nucleoside/S-methyl-5'-thioadenosine phosphorylase / adenosine deaminase: pgeF; purine/pyrimidine-nucleoside phosphorylase: LN246_04570.
6. Hypoxanthine => Xanthine. Reaction R01768 or R01769. No gene is listed for this step.
7. Xanthine => Urate. Reaction R02103 or R02107. No gene is listed for this step.

[Guanine ribonucleotide degradation, GMP => Urate (module M00959, partly present)]
1. GMP => Guanosine. GMP + H2O <=> Guanosine + Orthophosphate (R01227, EC 3.1.3.5). Catalysed by 5'-nucleotidase: LN246_07305, LN246_08525; 5'/3'-nucleotidase: surE.
2. Guanosine <=> Guanine. Guanosine + Orthophosphate <=> Guanine + alpha-D-Ribose 1-phosphate (R02147, EC 2.4.2.1). Catalysed by purine-nucleoside/S-methyl-5'-thioadenosine phosphorylase / adenosine deaminase: pgeF; purine/pyrimidine-nucleoside phosphorylase: LN246_04570.
3. Guanine => Xanthine. Reaction R01676. No gene is listed for this step.
4. Xanthine => Urate. Reaction R02103 or R02107. No gene is listed for this step.

[Further reactions]
- Adenine <=> AMP. AMP + Diphosphate <=> Adenine + 5-Phospho-alpha-D-ribose 1-diphosphate (R00190, EC 2.4.2.7). Catalysed by adenine phosphoribosyltransferase: LN246_05615.
- dGTP => Deoxyguanosine. dGTP + H2O <=> Deoxyguanosine + Triphosphate (R01856, EC 3.1.5.1). Catalysed by dGTPase: LN246_13095.
- dGMP => Deoxyguanosine. dGMP + H2O <=> Deoxyguanosine + Orthophosphate (R01968, EC 3.1.3.5). Catalysed by 5'-nucleotidase: LN246_07305, LN246_08525; 5'/3'-nucleotidase: surE.
- Guanine => GMP. GMP + Diphosphate <=> Guanine + 5-Phospho-alpha-D-ribose 1-diphosphate (R01229, EC 2.4.2.22). Catalysed by xanthine phosphoribosyltransferase: LN246_02605, LN246_13175.
- dGMP <=> dGDP. ATP + dGMP <=> ADP + dGDP (R02090, EC 2.7.4.8). Catalysed by guanylate kinase: gmk.
- Uracil => UMP. UMP + Diphosphate <=> Uracil + 5-Phospho-alpha-D-ribose 1-diphosphate (R00966, EC 2.4.2.9). Catalysed by uracil phosphoribosyltransferase: upp (LN246_05295).
- UMP => Uridine. UMP + H2O <=> Uridine + Orthophosphate (R00963, EC 3.1.3.5). Catalysed by 5'-nucleotidase: LN246_07305, LN246_08525; 5'/3'-nucleotidase: surE.
- Uridine <=> Uracil. Uridine + Orthophosphate <=> Uracil + alpha-D-Ribose 1-phosphate (R01876, EC 2.4.2.2). Catalysed by purine/pyrimidine-nucleoside phosphorylase: LN246_04570.
- CMP => Cytidine. CMP + H2O <=> Cytidine + Orthophosphate (R00511, EC 3.1.3.5). Catalysed by 5'-nucleotidase: LN246_07305, LN246_08525; 5'/3'-nucleotidase: surE.
- Cytidine <=> Cytosine. Cytidine + Orthophosphate <=> Cytosine + alpha-D-Ribose 1-phosphate (R02296, EC 2.4.2.2). Catalysed by purine/pyrimidine-nucleoside phosphorylase: LN246_04570.
- dUMP => dUDP. ATP + dUMP <=> ADP + dUDP (R02098, EC 2.7.4.9). Catalysed by dTMP kinase: tmk.
- dUMP => Deoxyuridine. dUMP + H2O <=> Deoxyuridine + Orthophosphate (R02102, EC 3.1.3.5). Catalysed by 5'-nucleotidase: LN246_07305, LN246_08525; 5'/3'-nucleotidase: surE.
- dCMP => Deoxycytidine. dCMP + H2O <=> Deoxycytidine + Orthophosphate (R01664, EC 3.1.3.5). Catalysed by 5'-nucleotidase: LN246_07305, LN246_08525; 5'/3'-nucleotidase: surE.
- dCTP => dUTP. dCTP + H2O <=> dUTP + Ammonia (R02325, EC 3.5.4.13). Catalysed by dCTP deaminase: dcd (LN246_00540).
- dTMP => Thymidine. dTMP + H2O <=> Thymidine + Orthophosphate (R01569, EC 3.1.3.5). Catalysed by 5'-nucleotidase: LN246_07305, LN246_08525; 5'/3'-nucleotidase: surE.
- Thymidine <=> Thymine. Thymidine + Orthophosphate <=> Thymine + 2-Deoxy-D-ribose 1-phosphate (R01570, EC 2.4.2.2). Catalysed by purine/pyrimidine-nucleoside phosphorylase: LN246_04570.
- dTTP => dTMP. dTTP + H2O <=> dTMP + Diphosphate (R11323, EC 3.6.1.-). Catalysed by nucleoside triphosphate pyrophosphatase: maf (LN246_01550), maf (LN246_14095).
- Adenosine <=> Adenine. Adenosine + Orthophosphate <=> Adenine + alpha-D-Ribose 1-phosphate (R01561, EC 2.4.2.1). Catalysed by purine-nucleoside/S-methyl-5'-thioadenosine phosphorylase / adenosine deaminase: pgeF; purine/pyrimidine-nucleoside phosphorylase: LN246_04570.
- Xanthine => Xanthosine 5'-phosphate. Xanthosine 5'-phosphate + Diphosphate <=> Xanthine + 5-Phospho-alpha-D-ribose 1-diphosphate (R02142, EC 2.4.2.22). Catalysed by xanthine phosphoribosyltransferase: LN246_02605, LN246_13175.
- Xanthosine 5'-phosphate => Xanthosine. Xanthosine 5'-phosphate + H2O <=> Xanthosine + Orthophosphate (R02719, EC 3.1.3.5). Catalysed by 5'-nucleotidase: LN246_07305, LN246_08525; 5'/3'-nucleotidase: surE.
- Xanthosine <=> Xanthine. Xanthosine + Orthophosphate <=> Xanthine + alpha-D-Ribose 1-phosphate (R02297, EC 2.4.2.1). Catalysed by purine/pyrimidine-nucleoside phosphorylase: LN246_04570.
- UTP => UMP. UTP + H2O <=> UMP + Diphosphate (R00662, EC 3.6.1.-). Catalysed by nucleoside triphosphate pyrophosphatase: maf; UTP pyrophosphatase: LN246_07930.
- CTP => CMP. CTP + H2O <=> CMP + Diphosphate (R00515, EC 3.6.1.-). Catalysed by nucleoside triphosphate pyrophosphatase: maf.
- XTP => Xanthosine 5'-phosphate. XTP + H2O <=> Xanthosine 5'-phosphate + Diphosphate (R02720, EC 3.6.1.66). Catalysed by XTP/dITP diphosphohydrolase: rdgB (LN246_01010).
- dIDP <=> dITP. ATP + dIDP <=> ADP + dITP (R03530, EC 2.7.4.6). Catalysed by nucleoside-diphosphate kinase: ndk.
- dITP => 2'-Deoxyinosine 5'-phosphate. dITP + H2O <=> 2'-Deoxyinosine 5'-phosphate + Diphosphate (R03531, EC 3.6.1.66). Catalysed by XTP/dITP diphosphohydrolase: rdgB.
- 2'-Deoxyinosine 5'-phosphate => Deoxyinosine. 2'-Deoxyinosine 5'-phosphate + H2O <=> Deoxyinosine + Orthophosphate (R12958, EC 3.1.3.5). Catalysed by 5'-nucleotidase: LN246_07305, LN246_08525; 5'/3'-nucleotidase: surE.
- IDP <=> ITP. ATP + IDP <=> ADP + ITP (R00722, EC 2.7.4.6). Catalysed by nucleoside-diphosphate kinase: ndk.
- dAMP <=> dADP. ATP + dAMP <=> ADP + dADP (R01547, EC 2.7.4.3). Catalysed by adenylate kinase: LN246_05340, LN246_05725.
- dAMP => Deoxyadenosine. dAMP + H2O <=> Deoxyadenosine + Orthophosphate (R02088, EC 3.1.3.5). Catalysed by 5'-nucleotidase: LN246_07305, LN246_08525; 5'/3'-nucleotidase: surE.

[Modules complete in this genome]
- Adenine ribonucleotide biosynthesis, IMP => ADP,ATP (M00049)
- Guanine ribonucleotide biosynthesis, IMP => GDP,GTP (M00050)
- Pyrimidine ribonucleotide biosynthesis, UMP => UDP/UTP,CDP/CTP (M00052)
- Deoxyribonucleotide biosynthesis, ADP/GDP/CDP/UDP => dATP/dGTP/dCTP/dUTP (M00053)
